Pathway: Metabolic pathways - Stanieria sp. NIES-3757 (part 4 of 7)
KEGG pathway stan01100
Organism: Stanieria sp. NIES-3757 (Prokaryotes > Bacteria > Cyanobacteriota > Stanieria)
Derived from the reference map by orthology, which does not show that the pathway is active here.

## Reductive citrate cycle (Arnon-Buchanan cycle) (module M00173, partly present)
2) Pyruvate <=> Phosphoenolpyruvate. ATP + Pyruvate + H2O <=> AMP + Phosphoenolpyruvate + Orthophosphate (R00199, EC 2.7.9.2). Catalysed by pyruvate, water dikinase: STA3757_00620, STA3757_00630, ppsA (STA3757_10100), STA3757_16020, STA3757_19710.
3) Phosphoenolpyruvate <=> Oxaloacetate. Orthophosphate + Oxaloacetate <=> H2O + Phosphoenolpyruvate + CO2 (R00345, EC 4.1.1.31). Catalysed by phosphoenolpyruvate carboxylase: STA3757_01370.
4) Oxaloacetate <=> (S)-Malate. Reaction R00342. No gene is listed for this step.
5) (S)-Malate <=> Fumarate. Reaction R01082. No gene is listed for this step.
6) Fumarate <=> Succinate. Reaction R02164 (sdhA, sdhB, STA3757_47360), as in step 8 of module M00009.
7) Succinate <=> Succinyl-CoA. Reaction R00405 (STA3757_26490, STA3757_26500), as in step 7 of module M00009.
8) Succinyl-CoA <=> 2-Oxoglutarate. Reaction R01197. No gene is listed for this step.
9) 2-Oxoglutarate <=> Isocitrate. Reaction R00267 (STA3757_32060), as in step 3 of module M00010.
10) Isocitrate <=> cis-Aconitate. Reaction R01900 (acnB), as in step 2 of module M00010.
11) cis-Aconitate <=> Citrate. Reaction R01325 (acnB), as in step 2 of module M00010.
12) Citrate <=> (3S)-Citryl-CoA. Reaction R01322. No gene is listed for this step.
13) (3S)-Citryl-CoA <=> Oxaloacetate + Acetyl-CoA. Reaction R00354. No gene is listed for this step.

## Cobalamin biosynthesis, aerobic, uroporphyrinogen III => precorrin 2 => cobyrinate a,c-diamide (module M00925, partly present)
1) Uroporphyrinogen III <=> Precorrin 2. Reaction R03194 (STA3757_09830, STA3757_38780), as in step 1 of module M00924.
2) Precorrin 2 <=> Precorrin 3A. S-Adenosyl-L-methionine + Precorrin 2 <=> S-Adenosyl-L-homocysteine + Precorrin 3A + H+ (R03948, EC 2.1.1.130). Catalysed by precorrin-2/cobalt-factor-2 C20-methyltransferase: STA3757_06300.
3) Precorrin 3A <=> Precorrin 3B. Reaction R05217. No gene is listed for this step.
4) Precorrin 3B <=> Precorrin 4. S-Adenosyl-L-methionine + Precorrin 3B <=> S-Adenosyl-L-homocysteine + Precorrin 4 (R05180, EC 2.1.1.131). Catalysed by cobalt-precorrin 5A hydrolase / cobalt-factor III methyltransferase / precorrin-3B C17-methyltransferase: STA3757_36620.
5) Precorrin 4 <=> Precorrin 5. S-Adenosyl-L-methionine + Precorrin 4 <=> S-Adenosyl-L-homocysteine + Precorrin 5 (R05181, EC 2.1.1.133). Catalysed by precorrin-4/cobalt-precorrin-4 C11-methyltransferase: STA3757_25620.
6) Precorrin 5 <=> Precorrin 6X. Reaction R05219. No gene is listed for this step.
7) Precorrin 6X <=> Precorrin 6Y. Precorrin 6Y + NADP+ <=> Precorrin 6X + NADPH + H+ (R05150, EC 1.3.1.54). Catalysed by precorrin-6A/cobalt-precorrin-6A reductase: STA3757_24310.
8) Precorrin 6Y <=> Precorrin 8X. 2 S-Adenosyl-L-methionine + Precorrin 6Y <=> 2 S-Adenosyl-L-homocysteine + Precorrin 8X + CO2 (R05149, EC 2.1.1.132). Catalysed by precorrin-6B C5,15-methyltransferase / cobalt-precorrin-6B C5,C15-methyltransferase: STA3757_06360.
9) Precorrin 8X <=> Hydrogenobyrinate (R05177, EC 5.4.99.61). Catalysed by precorrin-8X/cobalt-precorrin-8 methylmutase: cobH, cbiC2.
10) Hydrogenobyrinate <=> Hydrogenobyrinate a,c diamide. Hydrogenobyrinate + 2 L-Glutamine + 2 ATP + 2 H2O <=> Hydrogenobyrinate a,c diamide + 2 Orthophosphate + 2 L-Glutamate + 2 ADP (R05224, EC 6.3.5.9). Catalysed by cobyrinic acid a,c-diamide synthase: cobB.
11) Hydrogenobyrinate a,c diamide <=> Cob(II)yrinate a,c diamide. Hydrogenobyrinate a,c diamide + Cobalt ion + ATP + H2O <=> Cob(II)yrinate a,c diamide + Orthophosphate + ADP + H+ (R05227, EC 6.6.1.2). Catalysed by cobaltochelatase CobN: cobN (STA3757_22520).

## Riboflavin biosynthesis, plants and bacteria, GTP => riboflavin/FMN/FAD (module M00125, partly present)
1) GTP <=> 2,5-Diamino-6-(5-phospho-D-ribosylamino)pyrimidin-4(3H)-one. GTP + 4 H2O <=> Formate + 2,5-Diamino-6-(5-phospho-D-ribosylamino)pyrimidin-4(3H)-one + 2 Orthophosphate (R00425, EC 3.5.4.25). Catalysed by 3,4-dihydroxy 2-butanone 4-phosphate synthase / GTP cyclohydrolase II: ribA (STA3757_41000).
2) 2,5-Diamino-6-(5-phospho-D-ribosylamino)pyrimidin-4(3H)-one <=> 5-Amino-6-(5'-phosphoribosylamino)uracil. 2,5-Diamino-6-(5-phospho-D-ribosylamino)pyrimidin-4(3H)-one + H2O <=> 5-Amino-6-(5'-phosphoribosylamino)uracil + Ammonia (R03459, EC 3.5.4.26). Catalysed by diaminohydroxyphosphoribosylaminopyrimidine deaminase / 5-amino-6-(5-phosphoribosylamino)uracil reductase: STA3757_23570.
3) 5-Amino-6-(5'-phosphoribosylamino)uracil <=> 5-Amino-6-(5'-phospho-D-ribitylamino)uracil. 5-Amino-6-(5'-phospho-D-ribitylamino)uracil + NADP+ <=> 5-Amino-6-(5'-phosphoribosylamino)uracil + NADPH + H+ (R03458, EC 1.1.1.193). Catalysed by diaminohydroxyphosphoribosylaminopyrimidine deaminase / 5-amino-6-(5-phosphoribosylamino)uracil reductase: STA3757_23570.
4) 5-Amino-6-(5'-phospho-D-ribitylamino)uracil <=> 5-Amino-6-(1-D-ribitylamino)uracil. Reaction R07280. No gene is listed for this step.
5) New starting compound: D-Ribulose 5-phosphate <=> L-3,4-Dihydroxybutan-2-one 4-phosphate. D-Ribulose 5-phosphate <=> L-3,4-Dihydroxybutan-2-one 4-phosphate + Formate (R07281, EC 4.1.99.12). Catalysed by 3,4-dihydroxy 2-butanone 4-phosphate synthase / GTP cyclohydrolase II: ribA.
6) 5-Amino-6-(1-D-ribitylamino)uracil + L-3,4-Dihydroxybutan-2-one 4-phosphate <=> 6,7-Dimethyl-8-(D-ribityl)lumazine. 5-Amino-6-(1-D-ribitylamino)uracil + L-3,4-Dihydroxybutan-2-one 4-phosphate <=> 6,7-Dimethyl-8-(D-ribityl)lumazine + 2 H2O + Orthophosphate (R04457, EC 2.5.1.78). Catalysed by 6,7-dimethyl-8-ribityllumazine synthase: STA3757_48140.
7) 6,7-Dimethyl-8-(D-ribityl)lumazine <=> Riboflavin. 2 6,7-Dimethyl-8-(D-ribityl)lumazine <=> Riboflavin + 5-Amino-6-(1-D-ribitylamino)uracil (R00066, EC 2.5.1.9). Catalysed by riboflavin synthase: STA3757_33270.
8) Riboflavin <=> FMN. ATP + Riboflavin <=> ADP + FMN (R00549, EC 2.7.1.26). Catalysed by riboflavin kinase / FMN adenylyltransferase: STA3757_44060.
9) FMN <=> FAD. ATP + FMN <=> Diphosphate + FAD (R00161, EC 2.7.7.2). Catalysed by riboflavin kinase / FMN adenylyltransferase: STA3757_44060.

## Cobalamin biosynthesis, cobyrinate a,c-diamide => cobalamin (module M00122, partly present)
1) Cob(II)yrinate a,c diamide <=> Adenosyl cobyrinate a,c diamide. 2 ATP + 2 Cob(II)yrinate a,c diamide + [Reduced NADPH---hemoprotein reductase] <=> 2 Triphosphate + 2 Adenosyl cobyrinate a,c diamide + [Oxidized NADPH---hemoprotein reductase] (R12184, EC 2.5.1.17). Catalysed by cob(I)alamin adenosyltransferase: STA3757_00710.
2) Adenosyl cobyrinate a,c diamide <=> Adenosyl cobyrinate hexaamide. Adenosyl cobyrinate a,c diamide + 4 L-Glutamine + 4 ATP + 4 H2O <=> Adenosyl cobyrinate hexaamide + 4 L-Glutamate + 4 Orthophosphate + 4 ADP (R05225, EC 6.3.5.10). Catalysed by adenosylcobyric acid synthase: STA3757_07030.
3) Adenosyl cobyrinate hexaamide <=> Adenosyl cobinamide. ATP + Adenosyl cobyrinate hexaamide + (R)-1-Aminopropan-2-ol <=> ADP + Orthophosphate + Adenosyl cobinamide (R07302, EC 6.3.1.10). Catalysed by adenosylcobinamide-phosphate synthase: STA3757_41280.
4) Adenosyl cobinamide <=> Adenosyl cobinamide phosphate. Adenosyl cobinamide + ATP <=> Adenosyl cobinamide phosphate + ADP (R05221, EC 2.7.1.156). Catalysed by adenosylcobinamide kinase / adenosylcobinamide-phosphate guanylyltransferase: STA3757_01730. Alternatively: Adenosyl cobinamide + GTP <=> Adenosyl cobinamide phosphate + GDP (R06558, EC 2.7.1.156). Catalysed by adenosylcobinamide kinase / adenosylcobinamide-phosphate guanylyltransferase: STA3757_01730.
  Alternative to steps 3-4: Adenosyl cobyrinate hexaamide <=> Adenosyl cobinamide phosphate. Adenosyl cobyrinate hexaamide + D-1-Aminopropan-2-ol O-phosphate + ATP <=> Adenosyl cobinamide phosphate + ADP + Orthophosphate (R06529, EC 6.3.1.10). Catalysed by adenosylcobinamide-phosphate synthase: STA3757_41280.
5) Adenosyl cobinamide phosphate <=> Adenosine-GDP-cobinamide. Adenosyl cobinamide phosphate + GTP <=> Adenosine-GDP-cobinamide + Diphosphate (R05222, EC 2.7.7.62). Catalysed by adenosylcobinamide kinase / adenosylcobinamide-phosphate guanylyltransferase: STA3757_01730.
6) New starting compound: Dimethylbenzimidazole <=> N1-(5-Phospho-alpha-D-ribosyl)-5,6-dimethylbenzimidazole. Reaction R04148. No gene is listed for this step.
7) N1-(5-Phospho-alpha-D-ribosyl)-5,6-dimethylbenzimidazole <=> alpha-Ribazole. Reaction R04594. No gene is listed for this step.
8) Adenosine-GDP-cobinamide + alpha-Ribazole <=> Cobamide coenzyme. Cobamide coenzyme + GMP <=> Adenosine-GDP-cobinamide + alpha-Ribazole (R05223, EC 2.7.8.26). Catalysed by adenosylcobinamide-GDP ribazoletransferase: STA3757_38030.

## Pimeloyl-ACP biosynthesis, BioC-BioH pathway, malonyl-ACP => pimeloyl-ACP (module M00572, partly present)
1) Malonyl-[acyl-carrier protein] <=> Malonyl-[acp] methyl ester. Reaction R09543. No gene is listed for this step.
2) Malonyl-[acp] methyl ester <=> 3-Ketoglutaryl-[acp] methyl ester. Malonyl-[acp] methyl ester + Malonyl-[acyl-carrier protein] <=> 3-Ketoglutaryl-[acp] methyl ester + CO2 + Acyl-carrier protein (R10115, EC 2.3.1.179). Catalysed by 3-oxoacyl-[acyl-carrier-protein] synthase II: STA3757_03220, STA3757_44430.
3) 3-Ketoglutaryl-[acp] methyl ester <=> 3-Hydroxyglutaryl-[acp] methyl ester. 3-Ketoglutaryl-[acp] methyl ester + NADPH + H+ <=> 3-Hydroxyglutaryl-[acp] methyl ester + NADP+ (R10116, EC 1.1.1.100). Catalysed by 3-oxoacyl-[acyl-carrier protein] reductase: fabG.
4) 3-Hydroxyglutaryl-[acp] methyl ester <=> Enoylglutaryl-[acp] methyl ester. 3-Hydroxyglutaryl-[acp] methyl ester <=> Enoylglutaryl-[acp] methyl ester + H2O (R10117, EC 4.2.1.59). Catalysed by 3-hydroxyacyl-[acyl-carrier-protein] dehydratase: STA3757_02920.
5) Enoylglutaryl-[acp] methyl ester <=> Glutaryl-[acp] methyl ester. Enoylglutaryl-[acp] methyl ester + NADPH + H+ <=> Glutaryl-[acp] methyl ester + NADP+ (R10118, EC 1.3.1.10). Catalysed by enoyl-[acyl-carrier protein] reductase I: envM.
6) Glutaryl-[acp] methyl ester <=> 3-Ketopimeloyl-[acp] methyl ester. Glutaryl-[acp] methyl ester + Malonyl-[acyl-carrier protein] <=> 3-Ketopimeloyl-[acp] methyl ester + CO2 + Acyl-carrier protein (R10119, EC 2.3.1.179). Catalysed by 3-oxoacyl-[acyl-carrier-protein] synthase II: STA3757_03220, STA3757_44430.
7) 3-Ketopimeloyl-[acp] methyl ester <=> 3-Hydroxypimeloyl-[acp] methyl ester. 3-Ketopimeloyl-[acp] methyl ester + NADPH + H+ <=> 3-Hydroxypimeloyl-[acp] methyl ester + NADP+ (R10120, EC 1.1.1.100). Catalysed by 3-oxoacyl-[acyl-carrier protein] reductase: fabG.
8) 3-Hydroxypimeloyl-[acp] methyl ester <=> Enoylpimeloyl-[acp] methyl ester. 3-Hydroxypimeloyl-[acp] methyl ester <=> Enoylpimeloyl-[acp] methyl ester + H2O (R10121, EC 4.2.1.59). Catalysed by 3-hydroxyacyl-[acyl-carrier-protein] dehydratase: STA3757_02920.
9) Enoylpimeloyl-[acp] methyl ester <=> Pimeloyl-[acyl-carrier protein] methyl ester. Enoylpimeloyl-[acp] methyl ester + NADPH + H+ <=> Pimeloyl-[acyl-carrier protein] methyl ester + NADP+ (R10122, EC 1.3.1.10). Catalysed by enoyl-[acyl-carrier protein] reductase I: envM.
10) Pimeloyl-[acyl-carrier protein] methyl ester <=> Pimeloyl-[acyl-carrier protein]. Reaction R09725. No gene is listed for this step.

## De novo pyrimidine biosynthesis, glutamine (+ PRPP) => UMP (module M00051, partly present)
1) L-Glutamine <=> Carbamoyl phosphate. Reaction R00575 (STA3757_46670, STA3757_20800), as in step 2 of module M00978.
2) Carbamoyl phosphate <=> N-Carbamoyl-L-aspartate. Carbamoyl phosphate + L-Aspartate <=> Orthophosphate + N-Carbamoyl-L-aspartate (R01397, EC 2.1.3.2). Catalysed by aspartate carbamoyltransferase catalytic subunit: STA3757_25690.
3) N-Carbamoyl-L-aspartate <=> (S)-Dihydroorotate. (S)-Dihydroorotate + H2O <=> N-Carbamoyl-L-aspartate (R01993, EC 3.5.2.3). Catalysed by dihydroorotase: STA3757_34220, STA3757_47590.
4) (S)-Dihydroorotate <=> Orotate. (S)-Dihydroorotate + Fumarate <=> Orotate + Succinate (R01867, EC 1.3.98.1). Catalysed by dihydroorotate dehydrogenase (fumarate): pyrD_1 (STA3757_05380). Alternatively: (S)-Dihydroorotate + Quinone <=> Orotate + Hydroquinone (R01868, EC 1.3.5.2). Catalysed by dihydroorotate dehydrogenase: pyrD_2 (STA3757_14600).
5) Orotate + 5-Phospho-alpha-D-ribose 1-diphosphate <=> Orotidine 5'-phosphate. Orotidine 5'-phosphate + Diphosphate <=> Orotate + 5-Phospho-alpha-D-ribose 1-diphosphate (R01870, EC 2.4.2.10). Catalysed by orotate phosphoribosyltransferase: pyrE (STA3757_25920); uridine monophosphate synthetase: STA3757_36240.
6) Orotidine 5'-phosphate <=> UMP. Orotidine 5'-phosphate <=> UMP + CO2 (R00965, EC 4.1.1.23). Catalysed by orotidine-5'-phosphate decarboxylase: STA3757_19370; uridine monophosphate synthetase: STA3757_36240.

## Shikimate pathway, phosphoenolpyruvate + erythrose-4P => chorismate (module M00022, partly present)
1) Phosphoenolpyruvate + D-Erythrose 4-phosphate <=> 2-Dehydro-3-deoxy-D-arabino-heptonate 7-phosphate. Phosphoenolpyruvate + D-Erythrose 4-phosphate + H2O <=> 2-Dehydro-3-deoxy-D-arabino-heptonate 7-phosphate + Orthophosphate (R01826, EC 2.5.1.54). Catalysed by 3-deoxy-7-phosphoheptulonate synthase: STA3757_10770; 3-deoxy-7-phosphoheptulonate synthase: STA3757_22240, STA3757_36970.
2) 2-Dehydro-3-deoxy-D-arabino-heptonate 7-phosphate <=> 3-Dehydroquinate. 2-Dehydro-3-deoxy-D-arabino-heptonate 7-phosphate <=> 3-Dehydroquinate + Orthophosphate (R03083, EC 4.2.3.4). Catalysed by 3-dehydroquinate synthase: STA3757_03270.
3) 3-Dehydroquinate <=> 3-Dehydroshikimate. 3-Dehydroquinate <=> 3-Dehydroshikimate + H2O (R03084, EC 4.2.1.10). Catalysed by 3-dehydroquinate dehydratase II: STA3757_39820.
4) 3-Dehydroshikimate <=> Shikimate. Reaction R02413. No gene is listed for this step.
5) Shikimate <=> Shikimate 3-phosphate. ATP + Shikimate <=> ADP + Shikimate 3-phosphate (R02412, EC 2.7.1.71). Catalysed by shikimate kinase: STA3757_28300.
6) Shikimate 3-phosphate <=> 5-O-(1-Carboxyvinyl)-3-phosphoshikimate. Phosphoenolpyruvate + Shikimate 3-phosphate <=> Orthophosphate + 5-O-(1-Carboxyvinyl)-3-phosphoshikimate (R03460, EC 2.5.1.19). Catalysed by 3-phosphoshikimate 1-carboxyvinyltransferase: STA3757_09300, STA3757_10420.
7) 5-O-(1-Carboxyvinyl)-3-phosphoshikimate <=> Chorismate. 5-O-(1-Carboxyvinyl)-3-phosphoshikimate <=> Chorismate + Orthophosphate (R01714, EC 4.2.3.5). Catalysed by chorismate synthase: STA3757_24070.

## Thiamine biosynthesis, prokaryotes, AIR (+ DXP/tyrosine) => TMP/TPP (module M00127, partly present)
1) Sulfur-carrier protein <=> Adenylyl-[sulfur-carrier protein]. Reaction R07459. No gene is listed for this step.
2) Adenylyl-[sulfur-carrier protein] <=> Thiocarboxy-[sulfur-carrier protein]. Reaction R07461. No gene is listed for this step.
3) New starting compound: L-Tyrosine <=> Iminoglycine. Reaction R10246. No gene is listed for this step.
4) 1-Deoxy-D-xylulose 5-phosphate + Iminoglycine + Thiocarboxy-[sulfur-carrier protein] <=> 2-[(2R,5Z)-2-Carboxy-4-methylthiazol-5(2H)-ylidene]ethyl phosphate. 1-Deoxy-D-xylulose 5-phosphate + Iminoglycine + Thiocarboxy-[sulfur-carrier protein] <=> 2-[(2R,5Z)-2-Carboxy-4-methylthiazol-5(2H)-ylidene]ethyl phosphate + Sulfur-carrier protein + 2 H2O (R10247, EC 2.8.1.10). Catalysed by thiazole synthase: STA3757_09190.
5) 2-[(2R,5Z)-2-Carboxy-4-methylthiazol-5(2H)-ylidene]ethyl phosphate <=> 2-(2-Carboxy-4-methylthiazol-5-yl)ethyl phosphate. Reaction R09977. No gene is listed for this step.
6) New starting compound: Aminoimidazole ribotide <=> 4-Amino-2-methyl-5-(phosphooxymethyl)pyrimidine. Aminoimidazole ribotide + S-Adenosyl-L-methionine <=> 4-Amino-2-methyl-5-(phosphooxymethyl)pyrimidine + 5'-Deoxyadenosine + L-Methionine + Formate + CO (R03472, EC 4.1.99.17). Catalysed by phosphomethylpyrimidine synthase: STA3757_04420.
7) 4-Amino-2-methyl-5-(phosphooxymethyl)pyrimidine <=> 4-Amino-5-hydroxymethyl-2-methylpyrimidine diphosphate. ATP + 4-Amino-2-methyl-5-(phosphooxymethyl)pyrimidine <=> ADP + 4-Amino-5-hydroxymethyl-2-methylpyrimidine diphosphate (R04509, EC 2.7.4.7). Catalysed by hydroxymethylpyrimidine/phosphomethylpyrimidine kinase: STA3757_26450.
8) 4-Amino-5-hydroxymethyl-2-methylpyrimidine diphosphate + 2-(2-Carboxy-4-methylthiazol-5-yl)ethyl phosphate <=> Thiamin monophosphate. 4-Amino-5-hydroxymethyl-2-methylpyrimidine diphosphate + 2-(2-Carboxy-4-methylthiazol-5-yl)ethyl phosphate <=> Thiamin monophosphate + Diphosphate + CO2 (R10712, EC 2.5.1.3). Catalysed by thiamine-phosphate pyrophosphorylase: STA3757_01680.
9) Thiamin monophosphate <=> Thiamin diphosphate. ATP + Thiamin monophosphate <=> ADP + Thiamin diphosphate (R00617, EC 2.7.4.16). Catalysed by thiamine-monophosphate kinase: STA3757_25090.

## Pyrimidine deoxyribonucleotide biosynthesis, UDP => dTTP (module M00938, partly present)
1) UDP <=> dUDP. Reaction R02018 (STA3757_42330, nrdB1), as in step 7 of module M00053.
2) dUDP <=> dUTP. Reaction R02331 (ndk), as in step 8 of module M00053.
3) dUTP <=> dUMP. dUTP + H2O <=> dUMP + Diphosphate (R02100, EC 3.6.1.23). Catalysed by dUTP diphosphatase: dut_1 (STA3757_08740), dut_2 (STA3757_24330).
4) dUMP <=> dTMP. Reaction R02101 or R06613. No gene is listed for this step.
5) dTMP <=> dTDP. ATP + dTMP <=> ADP + dTDP (R02094, EC 2.7.4.9). Catalysed by dTMP kinase: STA3757_39010.
6) dTDP <=> dTTP. ATP + dTDP <=> ADP + dTTP (R02093, EC 2.7.4.6). Catalysed by nucleoside-diphosphate kinase: ndk.

## Tyrosine degradation, tyrosine => homogentisate (module M00044, partly present)
1) L-Tyrosine <=> 3-(4-Hydroxyphenyl)pyruvate. L-Tyrosine + 2-Oxoglutarate <=> 3-(4-Hydroxyphenyl)pyruvate + L-Glutamate (R00734, EC 2.6.1.1, 2.6.1.9). Catalysed by aspartate aminotransferase: STA3757_04780; histidinol-phosphate aminotransferase: STA3757_06580, STA3757_45970.
2) 3-(4-Hydroxyphenyl)pyruvate <=> Homogentisate. 3-(4-Hydroxyphenyl)pyruvate + Oxygen <=> Homogentisate + CO2 (R02521, EC 1.13.11.27). Catalysed by 4-hydroxyphenylpyruvate dioxygenase: STA3757_20900, STA3757_35980.
3) Homogentisate <=> 4-Maleylacetoacetate. Homogentisate + Oxygen <=> 4-Maleylacetoacetate (R02519, EC 1.13.11.5). Catalysed by homogentisate 1,2-dioxygenase: STA3757_35970.
4) 4-Maleylacetoacetate <=> 4-Fumarylacetoacetate. Reaction R03181. No gene is listed for this step.
5) 4-Fumarylacetoacetate <=> Acetoacetate + Fumarate. Acetoacetate + Fumarate <=> 4-Fumarylacetoacetate + H2O (R01364, EC 3.7.1.2). Catalysed by fumarylacetoacetase: STA3757_35810.

## Pantothenate biosynthesis, valine/L-aspartate => pantothenate (module M00119, partly present)
1) L-Valine <=> 3-Methyl-2-oxobutanoic acid. Reaction R01214 (ilvE), as in step 5 of module M00019.
2) 3-Methyl-2-oxobutanoic acid <=> 2-Dehydropantoate. 5,10-Methylenetetrahydrofolate + 3-Methyl-2-oxobutanoic acid + H2O <=> Tetrahydrofolate + 2-Dehydropantoate (R01226, EC 2.1.2.11). Catalysed by 3-methyl-2-oxobutanoate hydroxymethyltransferase: STA3757_12150.
3) 2-Dehydropantoate <=> (R)-Pantoate. Reaction R02472. No gene is listed for this step.
4) New starting compound: L-Aspartate <=> beta-Alanine. L-Aspartate <=> beta-Alanine + CO2 (R00489, EC 4.1.1.11). Catalysed by aspartate 1-decarboxylase: STA3757_19130.
5) (R)-Pantoate + beta-Alanine <=> Pantothenate. ATP + (R)-Pantoate + beta-Alanine <=> AMP + Diphosphate + Pantothenate (R02473, EC 6.3.2.1). Catalysed by pantoate ligase / CMP/dCMP kinase: STA3757_31830.

## Adenine ribonucleotide degradation, AMP => Urate (module M00958, partly present)
1) AMP <=> IMP. Reaction R00181. No gene is listed for this step.
2) IMP <=> Inosine. IMP + H2O <=> Inosine + Orthophosphate (R01126, EC 3.1.3.5). Catalysed by 5'/3'-nucleotidase: STA3757_43760, STA3757_48260; 5'-nucleotidase / UDP-sugar diphosphatase: STA3757_28910.
3) From the substrate of step 1: AMP <=> Adenosine. AMP + H2O <=> Adenosine + Orthophosphate (R00183, EC 3.1.3.5). Catalysed by 5'/3'-nucleotidase: STA3757_43760, STA3757_48260; 5'-nucleotidase / UDP-sugar diphosphatase: STA3757_28910.
4) Adenosine <=> Inosine. Adenosine + H2O <=> Inosine + Ammonia (R01560, EC 3.5.4.4). Catalysed by purine-nucleoside/S-methyl-5'-thioadenosine phosphorylase / adenosine deaminase: STA3757_40390.
5) Inosine <=> Hypoxanthine. Inosine + Orthophosphate <=> Hypoxanthine + alpha-D-Ribose 1-phosphate (R01863, EC 2.4.2.1). Catalysed by purine-nucleoside/S-methyl-5'-thioadenosine phosphorylase / adenosine deaminase: STA3757_40390.
6) Hypoxanthine <=> Xanthine. Reaction R01768 or R01769. No gene is listed for this step.
7) Xanthine <=> Urate. Reaction R02103 or R02107. No gene is listed for this step.

## Phenylalanine biosynthesis, chorismate => phenylpyruvate => phenylalanine (module M00024, partly present)
1) Chorismate <=> Prephenate (R01715, EC 5.4.99.5). Catalysed by chorismate mutase: STA3757_40010; chorismate mutase / prephenate dehydrogenase: STA3757_22300.
2) Prephenate <=> Phenylpyruvate. Prephenate <=> Phenylpyruvate + H2O + CO2 (R01373, EC 4.2.1.51). Catalysed by prephenate dehydratase: STA3757_00250.
3) Phenylpyruvate <=> L-Phenylalanine. L-Phenylalanine + 2-Oxoglutarate <=> Phenylpyruvate + L-Glutamate (R00694, EC 2.6.1.1, 2.6.1.9). Catalysed by aspartate aminotransferase: STA3757_04780; histidinol-phosphate aminotransferase: STA3757_06580, STA3757_45970.

## Methionine degradation (module M00035, partly present)
1) L-Methionine <=> S-Adenosyl-L-methionine. Reaction R00177 (STA3757_29680, STA3757_33020), as in step 1 of module M00034.
2) S-Adenosyl-L-methionine <=> S-Adenosyl-L-homocysteine. S-Adenosyl-L-methionine + DNA cytosine <=> S-Adenosyl-L-homocysteine + 5-Methylcytosine in DNA (R04858, EC 2.1.1.37). Catalysed by DNA (cytosine-5)-methyltransferase 1: STA3757_10700, STA3757_12980, STA3757_35570, STA3757_41220.
3) S-Adenosyl-L-homocysteine <=> L-Homocysteine. S-Adenosyl-L-homocysteine + H2O <=> Adenosine + L-Homocysteine (R00192, EC 3.13.2.1). Catalysed by adenosylhomocysteinase: STA3757_18970.
4) L-Serine + L-Homocysteine <=> L-Cystathionine. Reaction R01290. No gene is listed for this step.

## C1-unit interconversion, prokaryotes (module M00140, partly present)
1) Tetrahydrofolate <=> 5,10-Methylenetetrahydrofolate. Reaction R00945 (glyA), as in step 6 of module M00532.
2) 5,10-Methylenetetrahydrofolate <=> 5,10-Methenyltetrahydrofolate. 5,10-Methylenetetrahydrofolate + NADP+ <=> 5,10-Methenyltetrahydrofolate + NADPH (R01220, EC 1.5.1.5). Catalysed by methylenetetrahydrofolate dehydrogenase (NADP+) / methenyltetrahydrofolate cyclohydrolase: STA3757_45860.
3) 5,10-Methenyltetrahydrofolate <=> 10-Formyltetrahydrofolate. 5,10-Methenyltetrahydrofolate + H2O <=> 10-Formyltetrahydrofolate + H+ (R01655, EC 3.5.4.9). Catalysed by methylenetetrahydrofolate dehydrogenase (NADP+) / methenyltetrahydrofolate cyclohydrolase: STA3757_45860.
4) 10-Formyltetrahydrofolate <=> Tetrahydrofolate. Reaction R00943. No gene is listed for this step.

## Isoleucine biosynthesis, pyruvate => 2-oxobutanoate (module M00535, partly present)
1) Pyruvate <=> (R)-2-Methylmalate. Reaction R07399. No gene is listed for this step.
2) (R)-2-Methylmalate <=> 2-Methylmaleate. (R)-2-Methylmalate <=> 2-Methylmaleate + H2O (R03896, EC 4.2.1.35). Catalysed by 3-isopropylmalate/(R)-2-methylmalate dehydratase large subunit: leuC; 3-isopropylmalate/(R)-2-methylmalate dehydratase small subunit: STA3757_32000, STA3757_41190.
3) 2-Methylmaleate <=> D-erythro-3-Methylmalate. 2-Methylmaleate + H2O <=> D-erythro-3-Methylmalate (R03898, EC 4.2.1.35). Catalysed by 3-isopropylmalate/(R)-2-methylmalate dehydratase large subunit: leuC; 3-isopropylmalate/(R)-2-methylmalate dehydratase small subunit: STA3757_32000, STA3757_41190.
4) D-erythro-3-Methylmalate <=> 2-Oxobutanoate. 2-Oxobutanoate + CO2 + NADH + H+ <=> D-erythro-3-Methylmalate + NAD+ (R00994, EC 1.1.1.85). Catalysed by 3-isopropylmalate dehydrogenase: STA3757_12630.

## Galactose degradation, Leloir pathway, galactose => alpha-D-glucose-1P (module M00632, partly present)
1) D-Galactose <=> alpha-D-Galactose (R10619, EC 5.1.3.3). Catalysed by aldose 1-epimerase: STA3757_04170.
2) alpha-D-Galactose <=> alpha-D-Galactose 1-phosphate. ATP + alpha-D-Galactose <=> ADP + alpha-D-Galactose 1-phosphate (R01092, EC 2.7.1.6). Catalysed by galactokinase: STA3757_30270.
3) alpha-D-Galactose 1-phosphate + UDP-glucose <=> UDP-alpha-D-galactose + D-Glucose 1-phosphate. Reaction R00955. No gene is listed for this step.
4) UDP-alpha-D-galactose <=> UDP-glucose. UDP-glucose <=> UDP-alpha-D-galactose (R00291, EC 5.1.3.2). Catalysed by UDP-glucose 4-epimerase: STA3757_03290, STA3757_12810, STA3757_14540, STA3757_17860, STA3757_20010.

## Guanine ribonucleotide degradation, GMP => Urate (module M00959, partly present)
1) GMP <=> Guanosine. GMP + H2O <=> Guanosine + Orthophosphate (R01227, EC 3.1.3.5). Catalysed by 5'/3'-nucleotidase: STA3757_43760, STA3757_48260; 5'-nucleotidase / UDP-sugar diphosphatase: STA3757_28910.
2) Guanosine <=> Guanine. Guanosine + Orthophosphate <=> Guanine + alpha-D-Ribose 1-phosphate (R02147, EC 2.4.2.1). Catalysed by purine-nucleoside/S-methyl-5'-thioadenosine phosphorylase / adenosine deaminase: STA3757_40390.
3) Guanine <=> Xanthine. Guanine + H2O <=> Xanthine + Ammonia (R01676, EC 3.5.4.3). Catalysed by guanine deaminase: STA3757_45300.
4) Xanthine <=> Urate. Reaction R02103 or R02107. No gene is listed for this step.

## Thiamine salvage pathway, HMP/HET => TMP (module M00899, partly present)
1) 5-(2-Hydroxyethyl)-4-methylthiazole <=> 4-Methyl-5-(2-phosphooxyethyl)thiazole. Reaction R04448. No gene is listed for this step.
2) New starting compound: 4-Amino-5-hydroxymethyl-2-methylpyrimidine <=> 4-Amino-2-methyl-5-(phosphooxymethyl)pyrimidine. ATP + 4-Amino-5-hydroxymethyl-2-methylpyrimidine <=> ADP + 4-Amino-2-methyl-5-(phosphooxymethyl)pyrimidine (R03471, EC 2.7.1.49). Catalysed by hydroxymethylpyrimidine/phosphomethylpyrimidine kinase: STA3757_26450.
3) 4-Amino-2-methyl-5-(phosphooxymethyl)pyrimidine <=> 4-Amino-5-hydroxymethyl-2-methylpyrimidine diphosphate. Reaction R04509 (STA3757_26450), as in step 7 of module M00127.
4) 4-Amino-5-hydroxymethyl-2-methylpyrimidine diphosphate + 4-Methyl-5-(2-phosphooxyethyl)thiazole <=> Thiamin monophosphate. 4-Amino-5-hydroxymethyl-2-methylpyrimidine diphosphate + 4-Methyl-5-(2-phosphooxyethyl)thiazole <=> Diphosphate + Thiamin monophosphate (R03223, EC 2.5.1.3). Catalysed by thiamine-phosphate pyrophosphorylase: STA3757_01680.

## Serine biosynthesis, glycerate-3P => serine (module M00020, partly present)
1) 3-Phospho-D-glycerate <=> 3-Phosphonooxypyruvate. 3-Phospho-D-glycerate + NAD+ <=> 3-Phosphonooxypyruvate + NADH + H+ (R01513, EC 1.1.1.95). Catalysed by D-3-phosphoglycerate dehydrogenase / 2-oxoglutarate reductase: STA3757_11710.
2) 3-Phosphonooxypyruvate <=> O-Phospho-L-serine. O-Phospho-L-serine + 2-Oxoglutarate <=> 3-Phosphonooxypyruvate + L-Glutamate (R04173, EC 2.6.1.52). Catalysed by phosphoserine aminotransferase: STA3757_13720.
3) O-Phospho-L-serine <=> L-Serine. Reaction R00582. No gene is listed for this step.

## Glutathione biosynthesis, glutamate => glutathione (module M00118, partly present)
1) L-Glutamate <=> gamma-L-Glutamyl-L-cysteine. ATP + L-Glutamate + L-Cysteine <=> ADP + Orthophosphate + gamma-L-Glutamyl-L-cysteine (R00894, EC 6.3.2.2). Catalysed by glutamate---cysteine ligase / carboxylate-amine ligase: STA3757_34450.
2) gamma-L-Glutamyl-L-cysteine <=> Glutathione. ATP + gamma-L-Glutamyl-L-cysteine + Glycine <=> ADP + Orthophosphate + Glutathione (R00497, EC 6.3.2.3). Catalysed by glutathione synthase: STA3757_12200.

## Triacylglycerol biosynthesis (module M00089, partly present)
1) sn-Glycerol 3-phosphate <=> 1-Acyl-sn-glycerol 3-phosphate. Reaction R00851. No gene is listed for this step.
2) 1-Acyl-sn-glycerol 3-phosphate <=> Phosphatidate. Phosphatidate + CoA <=> 1-Acyl-sn-glycerol 3-phosphate + Acyl-CoA (R02241, EC 2.3.1.51). Catalysed by 1-acyl-sn-glycerol-3-phosphate acyltransferase: STA3757_26300, STA3757_44080.
3) Phosphatidate <=> 1,2-Diacyl-sn-glycerol. Reaction R02239. No gene is listed for this step.
4) 1,2-Diacyl-sn-glycerol <=> Triacylglycerol. Triacylglycerol + CoA <=> 1,2-Diacyl-sn-glycerol + Acyl-CoA (R02251, EC 2.3.1.20). Catalysed by diacylglycerol/phytol O-acyltransferase: STA3757_01510.

## Glycogen degradation, glycogen => glucose-6P (module M00855, partly present)
1) Starch <=> D-Glucose 1-phosphate. Starch + Orthophosphate <=> Amylose + D-Glucose 1-phosphate (R02111, EC 2.4.1.1). Catalysed by glycogen phosphorylase: STA3757_19990, STA3757_46220; 4-alpha-glucanotransferase: STA3757_00010.
2) D-Glucose 1-phosphate <=> D-Glucose 6-phosphate (R08639, EC 5.4.2.2). Catalysed by phosphoglucomutase: STA3757_19930.

## Further reactions
  3-Oxohexanoyl-CoA <=> Butanoyl-CoA + Acetyl-CoA. Acetyl-CoA + Butanoyl-CoA <=> CoA + 3-Oxohexanoyl-CoA (R01177, EC 2.3.1.9). Catalysed by acetyl-CoA C-acetyltransferase: STA3757_35900.
  Acetoacetyl-CoA <=> Acetyl-CoA. 2 Acetyl-CoA <=> CoA + Acetoacetyl-CoA (R00238, EC 2.3.1.9). Catalysed by acetyl-CoA C-acetyltransferase: STA3757_35900.
  trans,trans-Farnesyl diphosphate <=> Presqualene diphosphate. 2 trans,trans-Farnesyl diphosphate <=> Diphosphate + Presqualene diphosphate (R00702, EC 2.5.1.21). Catalysed by farnesyl-diphosphate farnesyltransferase: STA3757_45920.
  Presqualene diphosphate <=> Squalene. Presqualene diphosphate + NADPH + H+ <=> Diphosphate + Squalene + NADP+ (R02872, EC 2.5.1.21). Catalysed by farnesyl-diphosphate farnesyltransferase: STA3757_45920.
  L-Phenylalanine <=> trans-Cinnamate. L-Phenylalanine <=> trans-Cinnamate + Ammonia (R00697, EC 4.3.1.24). Catalysed by phenylalanine ammonia-lyase: STA3757_22250.
  2-Oxoglutarate <=> L-Glutamate. L-Glutamate + NADP+ + H2O <=> 2-Oxoglutarate + Ammonia + NADPH + H+ (R00248, EC 1.4.1.13, 1.4.1.4). Catalysed by glutamate dehydrogenase (NADP+): STA3757_02960; glutamate synthase (NADPH) small chain: STA3757_02310.
  trans-Anhydromevalonate 5-phosphate <=> Isopentenyl phosphate. trans-Anhydromevalonate 5-phosphate <=> Isopentenyl phosphate + CO2 (R12895, EC 4.1.1.126). Catalysed by flavin prenyltransferase: STA3757_28260.
  5-Oxopentanoate <=> Glutarate. 5-Oxopentanoate + NAD+ + H2O <=> Glutarate + NADH + H+ (R02401, EC 1.2.1.20). Catalysed by succinate-semialdehyde dehydrogenase / glutarate-semialdehyde dehydrogenase: STA3757_06840.
  (S)-2-Hydroxyglutarate <=> 2-Oxoglutarate. (S)-2-Hydroxyglutarate + Quinone <=> 2-Oxoglutarate + Hydroquinone (R12217, EC 1.1.5.13). Catalysed by (S)-2-hydroxyglutarate dehydrogenase: STA3757_40120.
